AGORA2 Escherichia coli C844 97: Tyrosine metabolism
Organism: Escherichia coli C844 97
9 reactions and 22 genes.

1. 3, 4-Dihydroxyphenylethyleneglycol:NAD+ Oxidoreductase, EC 1.1.1.1
   3,4-Dihydroxymandelaldehyde + proton + Nicotinamide adenine dinucleotide - reduced ⇌ 3,4-Dihydroxyphenylethyleneglycol + Nicotinamide adenine dinucleotide  (cytosol)
   Genes: ECC84497_RS02780 or ECC84497_RS21625 or WP_001314371.1 or WP_001058802.1 or ECC84497_RS06300 or WP_000645206.1 or WP_000737363.1 or ECC84497_RS13220 or ECC84497_RS22480 or ECC84497_RS20890

2. Arogenate dehydrogenase (NAD+), EC 1.3.1.43
   L-Arogenate + Nicotinamide adenine dinucleotide ⇌ Carbon dioxide + Nicotinamide adenine dinucleotide - reduced + L-tyrosine  (cytosol)
   Genes: 1126932.3.3428_10_23.peg

3. 2-iminoacetate synthase
   S-Adenosyl-L-methionine + Nicotinamide adenine dinucleotide phosphate - reduced + L-tyrosine ⇌ 5-Deoxyadenosine + proton + Iminoglycine + L-methionine + Nicotinamide adenine dinucleotide phosphate + p-Cresol  (cytosol)
   Genes: 1126932.3.3443.peg

4. Tyrosine Transaminase, EC 2.6.1.1, 2.6.1.5, 2.6.1.57, 2.6.1.9
   2-Oxoglutarate + L-tyrosine ⇌ 3-(4-hydroxyphenyl)pyruvate + L-glutamate  (cytosol)
   Genes: 1126932.3.2485_21.peg or 1126932.3.3573_16.peg or 1126932.3.4043_21.peg or 1126932.3.4177_21.peg or 1126932.3.4478_20.peg

5. 4-Hydroxyphenylpyruvate:Oxygen Oxidoreductase, EC 1.13.11.27
   3-(4-hydroxyphenyl)pyruvate + O2 → Carbon dioxide + homogentisate  (cytosol)
   Genes: ECC84497_RS19160 or ECC84497_RS19160

6. 4-Hydroxyphenylpyruvate:oxygen oxidoreductase (decarboxylating)
   2 3-(4-hydroxyphenyl)pyruvate + O2 → 2 4-hydroxyphenylacetate + 2 Carbon dioxide  (cytosol)
   Genes: WP_000815366.1

7. 3-Maleylpyruvate cis-trans-isomerase
   Maleylpyruvate ⇌ 3-Fumarylpyruvate  (cytosol)
   Genes: WP_000969371.1 or WP_000861334.1

8. prephenate dehydrogenase, EC 1.3.1.12
   Nicotinamide adenine dinucleotide + Prephenate → 3-(4-hydroxyphenyl)pyruvate + Carbon dioxide + Nicotinamide adenine dinucleotide - reduced  (cytosol)
   Genes: 1126932.3.3428_10_23.peg

9. PrephenateNADP+ oxidoreductase(decarboxylating), EC 1.3.1.13
   Nicotinamide adenine dinucleotide phosphate + Prephenate → 3-(4-hydroxyphenyl)pyruvate + Carbon dioxide + Nicotinamide adenine dinucleotide phosphate - reduced  (cytosol)
   Genes: ECC84497_RS17550

Genes: 1126932.3.3443.peg, ECC84497_RS02780, ECC84497_RS21625, WP_001314371.1, WP_001058802.1, ECC84497_RS06300, WP_000645206.1, WP_000737363.1, ECC84497_RS13220, ECC84497_RS22480, ECC84497_RS20890, ECC84497_RS19160, WP_000815366.1, 1126932.3.3428_10_23.peg, WP_000969371.1, WP_000861334.1, ECC84497_RS17550, 1126932.3.2485_21.peg, 1126932.3.3573_16.peg, 1126932.3.4043_21.peg, 1126932.3.4177_21.peg, 1126932.3.4478_20.peg